KBase model GCF_000021325.1: Streptomycin biosynthesis
Organism: Gluconacetobacter diazotrophicus PA1 5
7 reactions and 9 genes.
The model file names no subsystems; reactions are grouped by the subsystem or pathway that their identifiers have in BiGG, VMH, KEGG or MetaCyc, so a group may be only a fragment of its pathway.

reaction | equation | compartment | EC | gene rule | PMID
rxn01675_c0: dTTP:alpha-D-glucose-1-phosphate thymidylyltransferase | Glucose-1-phosphate + TTP ⇌ PPi + dTDPglucose | cytosol | 2.7.7.24 | rfbA and rfbA | -
rxn01997_c0: dTDPglucose 4,6-hydro-lyase | dTDPglucose → H2O + dTDP-4-oxo-6-deoxy-D-glucose | cytosol | 4.2.1.46 | rfbB | -
rxn02000_c0: dTDP-4-dehydro-6-deoxy-D-glucose 3,5-epimerase | dTDP-4-oxo-6-deoxy-D-glucose ⇌ dTDP-4-oxo-L-rhamnose | cytosol | 5.1.3.13 | rfbC | -
rxn02003_c0: dTDP-6-deoxy-L-mannose:NADP+ 4-oxidoreductase | NADP + dTDP-rhamnose ⇌ NADPH + H+ + dTDP-4-oxo-L-rhamnose | cytosol | 1.1.1.133 | rfbD | -
rxn00883_c0: 1D-myo-Inositol 3-phosphate phosphohydrolase | H2O + Inositol 3-phosphate → Phosphate + L-Inositol | cytosol | 3.1.3.25 | GDIA_RS07495 and GDIA_RS17155 | -
rxn00879_c0: myo-Inositol:NAD+ 2-oxidoreductase | NAD + L-Inositol ⇌ NADH + H+ + 2-Inosose | cytosol | 1.1.1.18 | GDIA_RS12210 and GDIA_RS12160 | -
rxn00216_c0: ATP:D-glucose 6-phosphotransferase | ATP + D-Glucose ⇌ ADP + H+ + D-glucose-6-phosphate | cytosol | 2.7.1.1, 2.7.1.2 | glk | -

Genes: rfbC, rfbB, GDIA_RS12210, GDIA_RS12160, rfbA, GDIA_RS07495, GDIA_RS17155, glk, rfbD